A KEGG organism pathway
Organism: Rhododendron vialii (Eukaryotes > Plants > Eudicots > Heath family) (part 2 of 13)
Derived from the reference map by orthology, which does not show that the pathway is active here.

[Reaction sequence 5]
12) From the substrate of step 1: Dolichyl phosphate <=> Dolichyl beta-D-glucosyl phosphate. UDP-glucose + Dolichyl phosphate <=> UDP + Dolichyl beta-D-glucosyl phosphate (R01005, EC 2.4.1.117). Catalysed by dolichyl-phosphate beta-glucosyltransferase: 131300095.
13) Dolichyl beta-D-glucosyl phosphate + (GlcNAc)2 (Man)9 (PP-Dol)1 <=> (Glc)1 (GlcNAc)2 (Man)9 (PP-Dol)1. Dolichyl D-glucosyl phosphate + G00007 <=> Dolichyl phosphate + G10598 (R06262, EC 2.4.1.267). Catalysed by alpha-1,3-glucosyltransferase: 131299001.
14) (Glc)1 (GlcNAc)2 (Man)9 (PP-Dol)1 <=> (Glc)2 (GlcNAc)2 (Man)9 (PP-Dol)1. Dolichyl D-glucosyl phosphate + G10598 <=> Dolichyl phosphate + G10599 (R06263, EC 2.4.1.265). Catalysed by alpha-1,3-glucosyltransferase: 131318938.
15) (Glc)2 (GlcNAc)2 (Man)9 (PP-Dol)1 <=> (Glc)3 (GlcNAc)2 (Man)9 (PP-Dol)1. Dolichyl D-glucosyl phosphate + G10599 <=> Dolichyl phosphate + G00008 (R06264, EC 2.4.1.256). Catalysed by alpha-1,2-glucosyltransferase: 131326396.

[Reaction sequence 6]
1) CO2 + D-Ribulose 1,5-bisphosphate <=> 3-Phospho-D-glycerate. D-Ribulose 1,5-bisphosphate + CO2 + H2O <=> 2 3-Phospho-D-glycerate (R00024, EC 4.1.1.39). Catalysed by ribulose-bisphosphate carboxylase large chain: 131321210; ribulose-bisphosphate carboxylase small chain: 131304637, 131310802, 131320903.
2) 3-Phospho-D-glycerate <=> 3-Phospho-D-glyceroyl phosphate. ATP + 3-Phospho-D-glycerate <=> ADP + 3-Phospho-D-glyceroyl phosphate (R01512, EC 2.7.2.3). Catalysed by phosphoglycerate kinase: 131304831, 131321006, 131321828, 131326184.
3) 3-Phospho-D-glyceroyl phosphate <=> D-Glyceraldehyde 3-phosphate. D-Glyceraldehyde 3-phosphate + Orthophosphate + NAD+ <=> 3-Phospho-D-glyceroyl phosphate + NADH + H+ (R01061, EC 1.2.1.12). Catalysed by glyceraldehyde 3-phosphate dehydrogenase (phosphorylating): 131304411, 131309980, 131311100, 131311109, 131311308, 131329456. Alternatively: D-Glyceraldehyde 3-phosphate + Orthophosphate + NADP+ <=> 3-Phospho-D-glyceroyl phosphate + NADPH + H+ (R01063, EC 1.2.1.13). Catalysed by glyceraldehyde-3-phosphate dehydrogenase (NADP+) (phosphorylating): 131311878, 131330807, 131333620.
4) D-Glyceraldehyde 3-phosphate <=> Glycerone phosphate (R01015, EC 5.3.1.1). Catalysed by triosephosphate isomerase (TIM): 131308033, 131314727, 131320966, 131325095.
5) D-Glyceraldehyde 3-phosphate + Glycerone phosphate <=> D-Fructose 1,6-bisphosphate. D-Fructose 1,6-bisphosphate <=> Glycerone phosphate + D-Glyceraldehyde 3-phosphate (R01068, EC 4.1.2.13). Catalysed by fructose-bisphosphate aldolase, class I: 131308004, 131311952, 131311953, 131321903, 131324662.
6) D-Fructose 1,6-bisphosphate <=> D-Fructose 6-phosphate. D-Fructose 1,6-bisphosphate + H2O <=> D-Fructose 6-phosphate + Orthophosphate (R00762, EC 3.1.3.11). Catalysed by fructose-1,6-bisphosphatase I: 131308551, 131308570, 131308845, 131324807, 131326594.
7) D-Fructose 6-phosphate + D-Glyceraldehyde 3-phosphate <=> D-Erythrose 4-phosphate + D-Xylulose 5-phosphate (R01067, EC 2.2.1.1). Catalysed by transketolase: 131318863, 131334412.
8) D-Erythrose 4-phosphate + Glycerone phosphate <=> Sedoheptulose 1,7-bisphosphate. Sedoheptulose 1,7-bisphosphate <=> Glycerone phosphate + D-Erythrose 4-phosphate (R01829, EC 4.1.2.13). Catalysed by fructose-bisphosphate aldolase, class I: 131308004, 131311952, 131311953, 131321903, 131324662.
9) From the product of step 7: D-Erythrose 4-phosphate + D-Fructose 6-phosphate <=> Sedoheptulose 7-phosphate + D-Glyceraldehyde 3-phosphate. Sedoheptulose 7-phosphate + D-Glyceraldehyde 3-phosphate <=> D-Erythrose 4-phosphate + D-Fructose 6-phosphate (R08575, EC 2.2.1.2). Catalysed by transaldolase: 131311896, 131331975.
10) From the product of step 8: Sedoheptulose 1,7-bisphosphate <=> Sedoheptulose 7-phosphate. Sedoheptulose 1,7-bisphosphate + H2O <=> Sedoheptulose 7-phosphate + Orthophosphate (R01845, EC 3.1.3.37). Catalysed by sedoheptulose-bisphosphatase: 131300163.
11) Sedoheptulose 7-phosphate + D-Glyceraldehyde 3-phosphate <=> D-Ribose 5-phosphate + D-Xylulose 5-phosphate (R01641, EC 2.2.1.1). Catalysed by transketolase: 131318863, 131334412.
12) D-Ribose 5-phosphate <=> D-Ribulose 5-phosphate (R01056, EC 5.3.1.6). Catalysed by ribose 5-phosphate isomerase A: 131302064, 131325270.
13) From the product of step 11: D-Xylulose 5-phosphate <=> D-Ribulose 5-phosphate. D-Ribulose 5-phosphate <=> D-Xylulose 5-phosphate (R01529, EC 5.1.3.1). Catalysed by ribulose-phosphate 3-epimerase: 131304297, 131336509.
14) D-Ribulose 5-phosphate <=> D-Ribulose 1,5-bisphosphate. ATP + D-Ribulose 5-phosphate <=> ADP + D-Ribulose 1,5-bisphosphate (R01523, EC 2.7.1.19). Catalysed by phosphoribulokinase: 131333816.

[Reaction sequence 7 (genes listed for only part of it)]
1) L-Phenylalanine <=> trans-Cinnamate. L-Phenylalanine <=> trans-Cinnamate + Ammonia (R00697, EC 4.3.1.24). Catalysed by phenylalanine ammonia-lyase: 131314929, 131318698, 131324739.
2) trans-Cinnamate <=> 4-Coumarate. trans-Cinnamate + [Reduced NADPH---hemoprotein reductase] + Oxygen <=> 4-Coumarate + [Oxidized NADPH---hemoprotein reductase] + H2O (R02253, EC 1.14.14.91). Catalysed by trans-cinnamate 4-monooxygenase: 131315374, 131334135.
3) New starting compound: L-Tyrosine <=> 4-Coumarate. Reaction R00737. No gene is listed for this step.
4) 4-Coumarate <=> p-Coumaroyl-CoA. ATP + 4-Coumarate + CoA <=> AMP + Diphosphate + p-Coumaroyl-CoA (R01616, EC 6.2.1.12). Catalysed by 4-coumarate--CoA ligase: 131300962, 131308441, 131308451, 131308459, 131308468, 131308476, 131310929, 131311479, 131318458, 131333821, 131334890, 131335288, 131336474.
5) p-Coumaroyl-CoA <=> 4-Hydroxycinnamyl aldehyde. 4-Hydroxycinnamyl aldehyde + CoA + NADP+ <=> p-Coumaroyl-CoA + NADPH + H+ (R01615, EC 1.2.1.44). Catalysed by cinnamoyl-CoA reductase: 131312082, 131314571, 131314572, 131334362, 131334363, 131335345.
6) 4-Hydroxycinnamyl aldehyde <=> 4-Coumaryl alcohol. 4-Hydroxycinnamyl aldehyde + NADPH + H+ <=> 4-Coumaryl alcohol + NADP+ (R07437, EC 1.1.1.195). Catalysed by cinnamyl-alcohol dehydrogenase: 131298140, 131308624, 131311808, 131311810, 131311811, 131316941, 131319379, 131330193, 131330195; cinnamyl-alcohol dehydrogenase: 131312968.
7) From the product of step 4: p-Coumaroyl-CoA <=> 4-Coumaroylshikimate. p-Coumaroyl-CoA + Shikimate <=> CoA + 4-Coumaroylshikimate (R02416, EC 2.3.1.133). Catalysed by shikimate O-hydroxycinnamoyltransferase: 131303076, 131303185, 131303234, 131320347, 131335317.
8) 4-Coumaroylshikimate <=> 5-O-Caffeoylshikimic acid. 4-Coumaroylshikimate + [Reduced NADPH---hemoprotein reductase] + Oxygen <=> 5-O-Caffeoylshikimic acid + [Oxidized NADPH---hemoprotein reductase] + H2O (R06582, EC 1.14.14.96). Catalysed by 5-O-(4-coumaroyl)-D-quinate 3'-monooxygenase: 131323005, 131323006, 131323008.
9) 5-O-Caffeoylshikimic acid <=> Caffeoyl-CoA. 5-O-Caffeoylshikimic acid + CoA <=> Caffeoyl-CoA + Shikimate (R07433, EC 2.3.1.133). Catalysed by shikimate O-hydroxycinnamoyltransferase: 131303076, 131303185, 131303234, 131320347, 131335317.
10) Caffeoyl-CoA <=> Feruloyl-CoA. S-Adenosyl-L-methionine + Caffeoyl-CoA <=> S-Adenosyl-L-homocysteine + Feruloyl-CoA (R01942, EC 2.1.1.104). Catalysed by caffeoyl-CoA O-methyltransferase: 131326253, 131326939, 131327447.
11) Feruloyl-CoA <=> Coniferyl aldehyde. Coniferyl aldehyde + CoA + NADP+ <=> Feruloyl-CoA + NADPH + H+ (R02193, EC 1.2.1.44). Catalysed by cinnamoyl-CoA reductase: 131312082, 131314571, 131314572, 131334362, 131334363, 131335345.
12) Coniferyl aldehyde <=> Coniferyl alcohol. Coniferyl alcohol + NADP+ <=> Coniferyl aldehyde + NADPH + H+ (R02593, EC 1.1.1.195). Catalysed by cinnamyl-alcohol dehydrogenase: 131298140, 131308624, 131311808, 131311810, 131311811, 131316941, 131319379, 131330193, 131330195; cinnamyl-alcohol dehydrogenase: 131312968.
13) From the product of step 11: Coniferyl aldehyde <=> 5-Hydroxyconiferaldehyde. Coniferyl aldehyde + NADPH + H+ + Oxygen <=> 5-Hydroxyconiferaldehyde + NADP+ + H2O (R06572, EC 1.14.13.-). Catalysed by ferulate-5-hydroxylase: 131304031, 131307997.
14) 5-Hydroxyconiferaldehyde <=> Sinapoyl aldehyde. 5-Hydroxyconiferaldehyde + S-Adenosyl-L-methionine <=> Sinapoyl aldehyde + S-Adenosyl-L-homocysteine (R06576, EC 2.1.1.68). Catalysed by caffeic acid 3-O-methyltransferase / acetylserotonin O-methyltransferase / flavone 3'-O-methyltransferase: 131297882, 131300318, 131300492, 131306389, 131306397, 131312075, 131324320.
15) Sinapoyl aldehyde <=> Sinapyl alcohol. Sinapyl alcohol + NADP+ <=> Sinapoyl aldehyde + NADPH + H+ (R03918, EC 1.1.1.195). Catalysed by cinnamyl-alcohol dehydrogenase: 131298140, 131308624, 131311808, 131311810, 131311811, 131316941, 131319379, 131330193, 131330195; cinnamyl-alcohol dehydrogenase: 131312968.

[Reaction sequence 8]
1) Phytyl diphosphate + Homogentisate <=> 2-Methyl-6-phytylquinol. Phytyl diphosphate + Homogentisate <=> 2-Methyl-6-phytylquinol + Diphosphate + CO2 (R07500, EC 2.5.1.115). Catalysed by homogentisate phytyltransferase / homogentisate geranylgeranyltransferase: 131316876, 131317768, 131320905.
2) 2-Methyl-6-phytylquinol <=> 2,3-Dimethyl-5-phytylquinol. 2-Methyl-6-phytylquinol + S-Adenosyl-L-methionine <=> 2,3-Dimethyl-5-phytylquinol + S-Adenosyl-L-homocysteine (R07501, EC 2.1.1.295). Catalysed by MPBQ/MSBQ methyltransferase: 131313665, 131322104, 131324225.
3) 2,3-Dimethyl-5-phytylquinol <=> gamma-Tocopherol (R07502, EC 5.5.1.24). Catalysed by tocopherol cyclase: 131316944.
4) gamma-Tocopherol <=> alpha-Tocopherol. S-Adenosyl-L-methionine + gamma-Tocopherol <=> S-Adenosyl-L-homocysteine + alpha-Tocopherol (R07236, EC 2.1.1.95). Catalysed by tocopherol O-methyltransferase: 131300026, 131301495.
5) From the product of step 1: 2-Methyl-6-phytylquinol <=> delta-Tocopherol (R07503, EC 5.5.1.24). Catalysed by tocopherol cyclase: 131316944.
6) delta-Tocopherol <=> beta-Tocopherol. delta-Tocopherol + S-Adenosyl-L-methionine <=> beta-Tocopherol + S-Adenosyl-L-homocysteine (R07504, EC 2.1.1.95). Catalysed by tocopherol O-methyltransferase: 131300026, 131301495.
7) From the substrate of step 1: Geranylgeranyl diphosphate + Homogentisate <=> 6-Geranylgeranyl-2-methylbenzene-1,4-diol. Geranylgeranyl diphosphate + Homogentisate <=> Diphosphate + 6-Geranylgeranyl-2-methylbenzene-1,4-diol + CO2 (R10708, EC 2.5.1.116). Catalysed by homogentisate phytyltransferase / homogentisate geranylgeranyltransferase: 131316876, 131317768, 131320905.
8) 6-Geranylgeranyl-2-methylbenzene-1,4-diol <=> 6-Geranylgeranyl-2,3-dimethylbenzene-1,4-diol. S-Adenosyl-L-methionine + 6-Geranylgeranyl-2-methylbenzene-1,4-diol <=> S-Adenosyl-L-homocysteine + 6-Geranylgeranyl-2,3-dimethylbenzene-1,4-diol (R10710, EC 2.1.1.295). Catalysed by MPBQ/MSBQ methyltransferase: 131313665, 131322104, 131324225.
9) 6-Geranylgeranyl-2,3-dimethylbenzene-1,4-diol <=> gamma-Tocotrienol. gamma-Tocotrienol <=> 6-Geranylgeranyl-2,3-dimethylbenzene-1,4-diol (R10624, EC 5.5.1.24). Catalysed by tocopherol cyclase: 131316944.
10) gamma-Tocotrienol <=> alpha-Tocotrienol. S-Adenosyl-L-methionine + gamma-Tocotrienol <=> S-Adenosyl-L-homocysteine + alpha-Tocotrienol (R10491, EC 2.1.1.95). Catalysed by tocopherol O-methyltransferase: 131300026, 131301495.
11) From the product of step 7: 6-Geranylgeranyl-2-methylbenzene-1,4-diol <=> delta-Tocotrienol. delta-Tocotrienol <=> 6-Geranylgeranyl-2-methylbenzene-1,4-diol (R10623, EC 5.5.1.24). Catalysed by tocopherol cyclase: 131316944.
12) delta-Tocotrienol <=> beta-Tocotrienol. S-Adenosyl-L-methionine + delta-Tocotrienol <=> S-Adenosyl-L-homocysteine + beta-Tocotrienol (R10492, EC 2.1.1.95). Catalysed by tocopherol O-methyltransferase: 131300026, 131301495.

[Reaction sequence 9 (genes listed for only part of it)]
1) GTP <=> Formamidopyrimidine nucleoside triphosphate. GTP + H2O <=> Formamidopyrimidine nucleoside triphosphate (R00428, EC 3.5.4.16). Catalysed by GTP cyclohydrolase IA: 131312700, 131319929.
2) Formamidopyrimidine nucleoside triphosphate <=> 2,5-Diaminopyrimidine nucleoside triphosphate. Formamidopyrimidine nucleoside triphosphate + H2O <=> 2,5-Diaminopyrimidine nucleoside triphosphate + Formate (R05046, EC 3.5.4.16). Catalysed by GTP cyclohydrolase IA: 131312700, 131319929.
3) 2,5-Diaminopyrimidine nucleoside triphosphate <=> 2,5-Diamino-6-(5'-triphosphoryl-3',4'-trihydroxy-2'-oxopentyl)-amino-4-oxopyrimidine (R05048, EC 3.5.4.16). Catalysed by GTP cyclohydrolase IA: 131312700, 131319929.
4) 2,5-Diamino-6-(5'-triphosphoryl-3',4'-trihydroxy-2'-oxopentyl)-amino-4-oxopyrimidine <=> 7,8-Dihydroneopterin 3'-triphosphate. 7,8-Dihydroneopterin 3'-triphosphate + H2O <=> 2,5-Diamino-6-(5'-triphosphoryl-3',4'-trihydroxy-2'-oxopentyl)-amino-4-oxopyrimidine (R04639, EC 3.5.4.16). Catalysed by GTP cyclohydrolase IA: 131312700, 131319929.
5) 7,8-Dihydroneopterin 3'-triphosphate <=> Dihydroneopterin phosphate. Reaction R04638. No gene is listed for this step.
6) Dihydroneopterin phosphate <=> 7,8-Dihydroneopterin. Reaction R04621. No gene is listed for this step.
Alternative to steps 5-6: 7,8-Dihydroneopterin 3'-triphosphate <=> 7,8-Dihydroneopterin. 7,8-Dihydroneopterin 3'-triphosphate + 3 H2O <=> 7,8-Dihydroneopterin + 3 Orthophosphate (R04620, EC 3.1.3.1). Catalysed by alkaline phosphatase D: 131333366.
7) 7,8-Dihydroneopterin <=> 6-(Hydroxymethyl)-7,8-dihydropterin. 7,8-Dihydroneopterin <=> Glycolaldehyde + 6-(Hydroxymethyl)-7,8-dihydropterin (R03504, EC 4.1.2.25). Catalysed by 7,8-dihydroneopterin aldolase/epimerase/oxygenase: 131318549.
8) 6-(Hydroxymethyl)-7,8-dihydropterin <=> 6-Hydroxymethyl-7,8-dihydropterin diphosphate. ATP + 6-(Hydroxymethyl)-7,8-dihydropterin <=> AMP + 6-Hydroxymethyl-7,8-dihydropterin diphosphate (R03503, EC 2.7.6.3). Catalysed by 2-amino-4-hydroxy-6-hydroxymethyldihydropteridine diphosphokinase / dihydropteroate synthase: 131301039.
9) From the product of step 7: 6-(Hydroxymethyl)-7,8-dihydropterin <=> Dihydropteroate. 6-(Hydroxymethyl)-7,8-dihydropterin + 4-Aminobenzoate <=> Dihydropteroate + H2O (R03066, EC 2.5.1.15). Catalysed by 2-amino-4-hydroxy-6-hydroxymethyldihydropteridine diphosphokinase / dihydropteroate synthase: 131301039.
10) From the product of step 8: 6-Hydroxymethyl-7,8-dihydropterin diphosphate <=> Dihydropteroate. 6-Hydroxymethyl-7,8-dihydropterin diphosphate + 4-Aminobenzoate <=> Diphosphate + Dihydropteroate (R03067, EC 2.5.1.15). Catalysed by 2-amino-4-hydroxy-6-hydroxymethyldihydropteridine diphosphokinase / dihydropteroate synthase: 131301039.
11) Dihydropteroate <=> Dihydrofolate. ATP + Dihydropteroate + L-Glutamate <=> ADP + Orthophosphate + Dihydrofolate (R02237, EC 6.3.2.12, 6.3.2.17). Catalysed by folylpolyglutamate synthase: 131300142, 131322268; dihydrofolate synthase: 131300741.
12) Dihydrofolate <=> Tetrahydrofolate. Tetrahydrofolate + NAD+ <=> Dihydrofolate + NADH + H+ (R00936, EC 1.5.1.3). Catalysed by dihydrofolate reductase / thymidylate synthase: 131307945, 131319431. Alternatively: Tetrahydrofolate + NADP+ <=> Dihydrofolate + NADPH + H+ (R00939, EC 1.5.1.3). Catalysed by dihydrofolate reductase / thymidylate synthase: 131307945, 131319431.

[Reaction sequence 10]
1) beta-D-Glucose 6-phosphate <=> D-Glucono-1,5-lactone 6-phosphate. beta-D-Glucose 6-phosphate + NADP+ <=> D-Glucono-1,5-lactone 6-phosphate + NADPH + H+ (R02736, EC 1.1.1.363, 1.1.1.49). Catalysed by glucose-6-phosphate 1-dehydrogenase: 131304885, 131307844, 131310964, 131328809. Alternatively: beta-D-Glucose 6-phosphate + NAD+ <=> D-Glucono-1,5-lactone 6-phosphate + NADH + H+ (R10907, EC 1.1.1.363). Catalysed by glucose-6-phosphate 1-dehydrogenase: 131304885, 131307844, 131310964, 131328809.
2) D-Glucono-1,5-lactone 6-phosphate <=> 6-Phospho-D-gluconate. D-Glucono-1,5-lactone 6-phosphate + H2O <=> 6-Phospho-D-gluconate (R02035, EC 3.1.1.31). Catalysed by 6-phosphogluconolactonase: 131300472, 131301044, 131310557, 131315603, 131315616, 131319850, 131319851, 131326059.
3) 6-Phospho-D-gluconate <=> D-Ribulose 5-phosphate. 6-Phospho-D-gluconate + NADP+ <=> D-Ribulose 5-phosphate + CO2 + NADPH + H+ (R01528, EC 1.1.1.44). Catalysed by 6-phosphogluconate dehydrogenase: 131301373, 131315562. Alternatively: 6-Phospho-D-gluconate + NAD+ <=> D-Ribulose 5-phosphate + CO2 + NADH + H+ (R10221, EC 1.1.1.343). Catalysed by 6-phosphogluconate dehydrogenase: 131301373, 131315562.
4) D-Ribulose 5-phosphate <=> D-Xylulose 5-phosphate. Reaction R01529 (131304297, 131336509), as in step 13 of reaction sequence 6.
5) From the product of step 3: D-Ribulose 5-phosphate <=> D-Ribose 5-phosphate. Reaction R01056 (131302064, 131325270), as in step 12 of reaction sequence 6.
6) D-Ribose 5-phosphate + D-Xylulose 5-phosphate <=> Sedoheptulose 7-phosphate + D-Glyceraldehyde 3-phosphate. Reaction R01641 (131318863, 131334412), as in step 11 of reaction sequence 6.
7) Sedoheptulose 7-phosphate + D-Glyceraldehyde 3-phosphate <=> D-Erythrose 4-phosphate + D-Fructose 6-phosphate. Reaction R08575 (131311896, 131331975), as in step 9 of reaction sequence 6.
8) D-Erythrose 4-phosphate + D-Xylulose 5-phosphate <=> D-Fructose 6-phosphate + D-Glyceraldehyde 3-phosphate. Reaction R01067 (131318863, 131334412), as in step 7 of reaction sequence 6.
9) D-Fructose 6-phosphate <=> alpha-D-Glucose 6-phosphate. alpha-D-Glucose 6-phosphate <=> D-Fructose 6-phosphate (R13199, EC 5.3.1.9). Catalysed by glucose-6-phosphate isomerase: 131331049, 131331388.
10) alpha-D-Glucose 6-phosphate <=> beta-D-Glucose 6-phosphate (R02739, EC 5.1.3.15, 5.3.1.9). Catalysed by glucose-6-phosphate 1-epimerase: 131311536, 131312046, 131315799, 131315972, 131332483, 131334602; glucose-6-phosphate isomerase: 131331049, 131331388.

[Reaction sequence 11]
1) Pyruvate <=> (S)-2-Acetolactate. (S)-2-Acetolactate + CO2 <=> 2 Pyruvate (R00226, EC 2.2.1.6). Catalysed by acetolactate synthase I/II/III large subunit: 131319402, 131335170; acetolactate synthase I/III small subunit: 131301826, 131328061.
2) (S)-2-Acetolactate <=> 3-Hydroxy-3-methyl-2-oxobutanoic acid (R05071, EC 1.1.1.86). Catalysed by ketol-acid reductoisomerase: 131320100.
3) 3-Hydroxy-3-methyl-2-oxobutanoic acid => (R)-2,3-Dihydroxy-3-methylbutanoate. (R)-2,3-Dihydroxy-3-methylbutanoate + NADP+ <=> 3-Hydroxy-3-methyl-2-oxobutanoic acid + NADPH + H+ (R04440, EC 1.1.1.86). Catalysed by ketol-acid reductoisomerase: 131320100.
Alternative to steps 2-3: (S)-2-Acetolactate => (R)-2,3-Dihydroxy-3-methylbutanoate. (R)-2,3-Dihydroxy-3-methylbutanoate + NADP+ <=> (S)-2-Acetolactate + NADPH + H+ (R04439, EC 1.1.1.86). Catalysed by ketol-acid reductoisomerase: 131320100.
4) (R)-2,3-Dihydroxy-3-methylbutanoate <=> 3-Methyl-2-oxobutanoic acid. (R)-2,3-Dihydroxy-3-methylbutanoate <=> 3-Methyl-2-oxobutanoic acid + H2O (R04441, EC 4.2.1.9). Catalysed by dihydroxy-acid dehydratase: 131300392.
5) 3-Methyl-2-oxobutanoic acid <=> L-Valine. L-Valine + 2-Oxoglutarate <=> 3-Methyl-2-oxobutanoic acid + L-Glutamate (R01214, EC 2.6.1.42). Catalysed by branched-chain amino acid aminotransferase: 131302294, 131304088, 131329872, 131332481.
6) New starting compound: 2-Oxobutanoate <=> (S)-2-Aceto-2-hydroxybutanoate. Pyruvate + 2-Oxobutanoate <=> (S)-2-Aceto-2-hydroxybutanoate + CO2 (R08648, EC 2.2.1.6). Catalysed by acetolactate synthase I/II/III large subunit: 131319402, 131335170; acetolactate synthase I/III small subunit: 131301826, 131328061.
7) (S)-2-Aceto-2-hydroxybutanoate <=> (R)-3-Hydroxy-3-methyl-2-oxopentanoate (R05069, EC 1.1.1.86). Catalysed by ketol-acid reductoisomerase: 131320100.
8) (R)-3-Hydroxy-3-methyl-2-oxopentanoate => (R)-2,3-Dihydroxy-3-methylpentanoate. (R)-2,3-Dihydroxy-3-methylpentanoate + NADP+ <=> (R)-3-Hydroxy-3-methyl-2-oxopentanoate + NADPH + H+ (R05068, EC 1.1.1.86). Catalysed by ketol-acid reductoisomerase: 131320100.
9) (R)-2,3-Dihydroxy-3-methylpentanoate <=> (S)-3-Methyl-2-oxopentanoic acid. (R)-2,3-Dihydroxy-3-methylpentanoate <=> (S)-3-Methyl-2-oxopentanoic acid + H2O (R05070, EC 4.2.1.9). Catalysed by dihydroxy-acid dehydratase: 131300392.
10) (S)-3-Methyl-2-oxopentanoic acid <=> L-Isoleucine. L-Isoleucine + 2-Oxoglutarate <=> (S)-3-Methyl-2-oxopentanoic acid + L-Glutamate (R02199, EC 2.6.1.42). Catalysed by branched-chain amino acid aminotransferase: 131302294, 131304088, 131329872, 131332481.

[Reaction sequence 12]
1) alpha-D-Glucose <=> alpha-D-Glucose 6-phosphate. ATP + alpha-D-Glucose <=> ADP + alpha-D-Glucose 6-phosphate (R01786, EC 2.7.1.1). Catalysed by hexokinase: 131298162, 131304012, 131320117, 131325449, 131329813.
2) alpha-D-Glucose 6-phosphate <=> D-Fructose 6-phosphate. Reaction R13199 (131331049, 131331388), as in step 9 of reaction sequence 10.
3) D-Fructose 6-phosphate <=> D-Fructose 1,6-bisphosphate. ATP + D-Fructose 6-phosphate <=> ADP + D-Fructose 1,6-bisphosphate (R00756, EC 2.7.1.11). Catalysed by 6-phosphofructokinase 1: 131298246, 131302390, 131316919, 131320108, 131320724, 131333211.
4) D-Fructose 1,6-bisphosphate <=> Glycerone phosphate + D-Glyceraldehyde 3-phosphate. Reaction R01068 (131308004, 131311952, 131311953, 131321903, 131324662), as in step 5 of reaction sequence 6.
5) Glycerone phosphate <=> D-Glyceraldehyde 3-phosphate. Reaction R01015 (131308033, 131314727, 131320966, 131325095), as in step 4 of reaction sequence 6.
6) D-Glyceraldehyde 3-phosphate <=> 3-Phospho-D-glyceroyl phosphate. Reaction R01061 (131304411, 131309980, 131311100, 131311109, 131311308, 131329456), as in step 3 of reaction sequence 6. Alternatively: Reaction R01063 (131311878, 131330807, 131333620), as in step 3 of reaction sequence 6.
7) 3-Phospho-D-glyceroyl phosphate <=> 3-Phospho-D-glycerate. Reaction R01512 (131304831, 131321006, 131321828, 131326184), as in step 2 of reaction sequence 6.
8) 3-Phospho-D-glycerate <=> 2-Phospho-D-glycerate. 2-Phospho-D-glycerate <=> 3-Phospho-D-glycerate (R01518, EC 5.4.2.11, 5.4.2.12). Catalysed by 2,3-bisphosphoglycerate-dependent phosphoglycerate mutase: 131302445, 131329206, 131332127; 2,3-bisphosphoglycerate-independent phosphoglycerate mutase: 131311846, 131326206; 2,3-bisphosphoglycerate-dependent phosphoglycerate mutase: 131304287, 131331165, 131336578.
9) 2-Phospho-D-glycerate <=> Phosphoenolpyruvate. 2-Phospho-D-glycerate <=> Phosphoenolpyruvate + H2O (R00658, EC 4.2.1.11). Catalysed by enolase 1/2/3: 131307383, 131314369, 131318394, 131319121.
10) Phosphoenolpyruvate <=> Pyruvate. ATP + Pyruvate <=> ADP + Phosphoenolpyruvate (R00200, EC 2.7.1.40). Catalysed by pyruvate kinase: 131300660, 131300998, 131307820, 131314662, 131314997, 131316807, 131318414, 131319445, 131319707, 131321325, 131324405, 131324668, 131333683.

[Reaction sequence 13 (genes listed for only part of it)]
1) Geranylgeranyl diphosphate <=> Prephytoene diphosphate. 2 Geranylgeranyl diphosphate <=> Diphosphate + Prephytoene diphosphate (R02065, EC 2.5.1.32). Catalysed by 15-cis-phytoene synthase: 131302703.
2) Prephytoene diphosphate <=> 15-cis-Phytoene. Prephytoene diphosphate <=> Diphosphate + 15-cis-Phytoene (R04218, EC 2.5.1.32). Catalysed by 15-cis-phytoene synthase: 131302703.
3) 15-cis-Phytoene <=> 15,9'-dicis-Phytofluene. 15-cis-Phytoene + Plastoquinone <=> 15,9'-dicis-Phytofluene + Plastoquinol (R09653, EC 1.3.5.5). Catalysed by 15-cis-phytoene desaturase: 131309333.
4) 15,9'-dicis-Phytofluene <=> 9,15,9'-tricis-zeta-Carotene. 15,9'-dicis-Phytofluene + Plastoquinone <=> 9,15,9'-tricis-zeta-Carotene + Plastoquinol (R09654, EC 1.3.5.5). Catalysed by 15-cis-phytoene desaturase: 131309333.
5) 9,15,9'-tricis-zeta-Carotene <=> 9,9'-dicis-zeta-Carotene (R09655, EC 5.2.1.12). Catalysed by zeta-carotene isomerase: 131318212.
6) 9,9'-dicis-zeta-Carotene <=> 7,9,9'-tricis-Neurosporene. 9,9'-dicis-zeta-Carotene + Quinone <=> 7,9,9'-tricis-Neurosporene + Hydroquinone (R09656, EC 1.3.5.6). Catalysed by zeta-carotene desaturase: 131332370.
7) 7,9,9'-tricis-Neurosporene <=> 7,9,7',9'-tetracis-Lycopene. 7,9,9'-tricis-Neurosporene + Quinone <=> 7,9,7',9'-tetracis-Lycopene + Hydroquinone (R09658, EC 1.3.5.6). Catalysed by zeta-carotene desaturase: 131332370.
8) 7,9,7',9'-tetracis-Lycopene <=> Lycopene (R07512, EC 5.2.1.13). Catalysed by prolycopene isomerase: 131318537.
9) From the product of step 2: 15-cis-Phytoene <=> all-trans-Phytofluene. Reaction R09692. No gene is listed for this step.
10) all-trans-Phytofluene <=> all-trans-zeta-Carotene. all-trans-Phytofluene + Acceptor <=> all-trans-zeta-Carotene + Reduced acceptor (R04787, EC 1.3.5.5). Catalysed by 15-cis-phytoene desaturase: 131309333.
11) all-trans-zeta-Carotene <=> all-trans-Neurosporene. all-trans-zeta-Carotene + Reduced acceptor + Oxygen <=> all-trans-Neurosporene + 2 H2O + Acceptor (R04798, EC 1.3.5.6). Catalysed by zeta-carotene desaturase: 131332370.
12) all-trans-Neurosporene <=> Lycopene. all-trans-Neurosporene + Reduced acceptor + Oxygen <=> Lycopene + Acceptor + 2 H2O (R04800, EC 1.3.5.6). Catalysed by zeta-carotene desaturase: 131332370.

[Reaction sequence 14]
1) D-Ribulose 1,5-bisphosphate <=> 2-Phosphoglycolate + 3-Phospho-D-glycerate. D-Ribulose 1,5-bisphosphate + Oxygen <=> 3-Phospho-D-glycerate + 2-Phosphoglycolate (R03140, EC 4.1.1.39). Catalysed by ribulose-bisphosphate carboxylase large chain: 131321210; ribulose-bisphosphate carboxylase small chain: 131304637, 131310802, 131320903.
2) 2-Phosphoglycolate <=> Glycolate. 2-Phosphoglycolate + H2O <=> Glycolate + Orthophosphate (R01334, EC 3.1.3.18). Catalysed by phosphoglycolate phosphatase: 131316929, 131327205.
3) Glycolate + Oxygen <=> Glyoxylate + Hydrogen peroxide (R00475, EC 1.1.3.15). Catalysed by (S)-2-hydroxy-acid oxidase: 131297946, 131313754, 131323479.
4) Hydrogen peroxide => Oxygen. 2 Hydrogen peroxide <=> Oxygen + 2 H2O (R00009, EC 1.11.1.6). Catalysed by catalase: 131302653, 131330836, 131333911.
5) From the product of step 3: Glyoxylate + L-Glutamate <=> 2-Oxoglutarate + Glycine. Glycine + 2-Oxoglutarate <=> Glyoxylate + L-Glutamate (R00372, EC 2.6.1.4, 2.6.1.44). Catalysed by alanine-glyoxylate transaminase / (R)-3-amino-2-methylpropionate-pyruvate transaminase: 131303901, 131326129; alanine-glyoxylate transaminase / serine-glyoxylate transaminase / serine-pyruvate transaminase: 131314517; glutamate--glyoxylate aminotransferase: 131310195.
Alternative to step 5: Glyoxylate <=> Glycine. L-Alanine + Glyoxylate <=> Pyruvate + Glycine (R00369, EC 2.6.1.44). Catalysed by alanine-glyoxylate transaminase / (R)-3-amino-2-methylpropionate-pyruvate transaminase: 131303901, 131326129; alanine-glyoxylate transaminase / serine-glyoxylate transaminase / serine-pyruvate transaminase: 131314517; glutamate--glyoxylate aminotransferase: 131310195.
6) Glycine <=> L-Serine. 5,10-Methylenetetrahydrofolate + Glycine + H2O <=> Tetrahydrofolate + L-Serine (R00945, EC 2.1.2.1). Catalysed by glycine hydroxymethyltransferase: 131306733, 131308780, 131316115, 131326301, 131331908, 131331991, 131335636.
7) L-Serine + Glyoxylate <=> Hydroxypyruvate + Glycine (R00588, EC 2.6.1.45). Catalysed by alanine-glyoxylate transaminase / serine-glyoxylate transaminase / serine-pyruvate transaminase: 131314517.
8) Hydroxypyruvate <=> D-Glycerate. D-Glycerate + NAD+ <=> Hydroxypyruvate + NADH + H+ (R01388, EC 1.1.1.29, 1.1.1.81). Catalysed by glycerate dehydrogenase: 131326686; glyoxylate/hydroxypyruvate reductase: 131317899, 131317900, 131323122, 131334904. Alternatively: D-Glycerate + NADP+ <=> Hydroxypyruvate + NADPH + H+ (R01392, EC 1.1.1.79, 1.1.1.81). Catalysed by glyoxylate/hydroxypyruvate reductase: 131317899, 131317900, 131323122, 131334904; glyoxylate/succinic semialdehyde reductase: 131309653, 131310754, 131319293.
9) D-Glycerate <=> 3-Phospho-D-glycerate. ATP + D-Glycerate <=> ADP + 3-Phospho-D-glycerate (R01514, EC 2.7.1.31). Catalysed by D-glycerate 3-kinase: 131309801.
10) From the product of step 7: Glycine <=> Ammonia. Glycine + Tetrahydrofolate + NAD+ <=> 5,10-Methylenetetrahydrofolate + Ammonia + CO2 + NADH + H+ (R01221, EC 1.4.1.27). Catalysed by glycine cleavage system P protein (glycine dehydrogenase): 131306713, 131334905; dihydrolipoyl dehydrogenase: 131316395, 131322272, 131325634; glycine cleavage system T protein (aminomethyltransferase): 131315275; glycine cleavage system H protein: 131333719, 131333720.

[Reaction sequence 15]
1) 5-Phospho-alpha-D-ribose 1-diphosphate <=> 1-(5-Phospho-D-ribosyl)-ATP. 1-(5-Phospho-D-ribosyl)-ATP + Diphosphate <=> ATP + 5-Phospho-alpha-D-ribose 1-diphosphate (R01071, EC 2.4.2.17). Catalysed by ATP phosphoribosyltransferase: 131306432.
2) 1-(5-Phospho-D-ribosyl)-ATP <=> Phosphoribosyl-AMP. 1-(5-Phospho-D-ribosyl)-ATP + H2O <=> Phosphoribosyl-AMP + Diphosphate (R04035, EC 3.6.1.31). Catalysed by phosphoribosyl-AMP cyclohydrolase / phosphoribosyl-ATP pyrophosphohydrolase: 131298430, 131307959.
3) Phosphoribosyl-AMP <=> 5-(5-Phospho-D-ribosylaminoformimino)-1-(5-phosphoribosyl)-imidazole-4-carboxamide. Phosphoribosyl-AMP + H2O <=> 5-(5-Phospho-D-ribosylaminoformimino)-1-(5-phosphoribosyl)-imidazole-4-carboxamide (R04037, EC 3.5.4.19). Catalysed by phosphoribosyl-AMP cyclohydrolase / phosphoribosyl-ATP pyrophosphohydrolase: 131298430, 131307959.

This pathway is Metabolic pathways - Rhododendron vialii.
KEGG pathway rvl01100
